A KEGG organism pathway
Organism: Brucella ceti TE10759-12 (Prokaryotes > Bacteria > Alphaproteobacteria > Brucella)
Genes are placed on KEGG's reference pathway by orthology. The organism may not use every step.
Only part of this genome's gene assignments is listed here.

Reactions
- 5-Oxopentanoate <=> Glutarate. 5-Oxopentanoate + NAD+ + H2O <=> Glutarate + NADH + H+ (R02401, EC 1.2.1.20). Catalysed by succinate-semialdehyde dehydrogenase / glutarate-semialdehyde dehydrogenase: V910_100380, V910_200219, V910_200841.
- (S)-2-Hydroxyglutarate => 2-Oxoglutarate. (S)-2-Hydroxyglutarate + Quinone <=> 2-Oxoglutarate + Hydroquinone (R12217, EC 1.1.5.13). Catalysed by (S)-2-hydroxyglutarate dehydrogenase: V910_200285.
- Glutarate => Glutaryl-CoA. Glutarate + Succinyl-CoA <=> Glutaryl-CoA + Succinate (R13035, EC 2.8.3.-). Catalysed by glutaryl-CoA transferase: V910_100904.
- Glutaryl-CoA => Crotonoyl-CoA. Glutaryl-CoA + Electron-transferring flavoprotein <=> Crotonoyl-CoA + Reduced electron-transferring flavoprotein + CO2 (R02488, EC 1.3.8.6). Catalysed by glutaryl-CoA dehydrogenase: V910_100903.
- Crotonoyl-CoA => (S)-3-Hydroxybutanoyl-CoA. (S)-3-Hydroxybutanoyl-CoA <=> Crotonoyl-CoA + H2O (R03026, EC 4.2.1.17). Catalysed by enoyl-CoA hydratase: V910_101964, V910_200208, V910_200986; 3-hydroxyacyl-CoA dehydrogenase / enoyl-CoA hydratase / 3-hydroxybutyryl-CoA epimerase: V910_200491.
- (S)-3-Hydroxybutanoyl-CoA <=> Acetoacetyl-CoA. (S)-3-Hydroxybutanoyl-CoA + NAD+ <=> Acetoacetyl-CoA + NADH + H+ (R01975, EC 1.1.1.35). Catalysed by 3-hydroxyacyl-CoA dehydrogenase / enoyl-CoA hydratase / 3-hydroxybutyryl-CoA epimerase: V910_200491.
- Acetoacetyl-CoA => Acetyl-CoA. 2 Acetyl-CoA <=> CoA + Acetoacetyl-CoA (R00238, EC 2.3.1.9). Catalysed by acetyl-CoA C-acetyltransferase: V910_100263, V910_200490, V910_200791.
- Delta1-Piperideine-2-carboxylate => L-Pipecolate. L-Pipecolate + NADP+ <=> Delta1-Piperideine-2-carboxylate + NADPH + H+ (R02203, EC 1.5.1.21). Catalysed by delta1-piperideine-2-carboxylate reductase: V910_200970.
- L-Pipecolate => (S)-2,3,4,5-Tetrahydropyridine-2-carboxylate. (S)-2,3,4,5-Tetrahydropyridine-2-carboxylate <=> L-Pipecolate (R08414). Catalysed by L-pipecolate oxidase: V910_200387.
- L-2-Aminoadipate 6-semialdehyde <=> L-2-Aminoadipate (R13037). Catalysed by L-aminoadipate-semialdehyde dehydrogenase: V910_200384.
- [Dihydrolipoyllysine-residue succinyltransferase] S-glutaryldihydrolipoyllysine => Glutaryl-CoA. Glutaryl-CoA + Enzyme N6-(dihydrolipoyl)lysine <=> CoA + [Dihydrolipoyllysine-residue succinyltransferase] S-glutaryldihydrolipoyllysine (R02571, EC 2.3.1.61). Catalysed by 2-oxoglutarate dehydrogenase E2 component (dihydrolipoamide succinyltransferase): V910_100132.
- Enzyme N6-(dihydrolipoyl)lysine => Enzyme N6-(lipoyl)lysine. Enzyme N6-(dihydrolipoyl)lysine + NAD+ <=> Enzyme N6-(lipoyl)lysine + NADH + H+ (R07618, EC 1.8.1.4). Catalysed by dihydrolipoyl dehydrogenase: V910_100136, lpdA-2 (V910_100861), lpdA (V910_200725).
- D-Lysine <=> 6-Amino-2-oxohexanoate. D-Lysine + 2-Oxo acid <=> 6-Amino-2-oxohexanoate + D-Amino acid (R02851, EC 2.6.1.21). Catalysed by D-alanine transaminase: V910_200358.
- 4-Trimethylammoniobutanal => 4-Trimethylammoniobutanoate. 4-Trimethylammoniobutanal + NAD+ + H2O <=> 4-Trimethylammoniobutanoate + NADH + H+ (R03283, EC 1.2.1.3). Catalysed by aldehyde dehydrogenase (NAD+): V910_200275, V910_200594.

This pathway is Lysine degradation - Brucella ceti TE10759-12.
KEGG pathway bcet00310
Class: Metabolism > Amino acid metabolism
